One subsystem of 87883.148 (emmamglass/ProbioticsAndWomensHealth), a genome-scale metabolic model of Burkholderia multivorans: 14 reactions and 24 genes.
The model file names no subsystems; reactions are grouped by the subsystem or pathway that their identifiers have in BiGG, VMH, KEGG or MetaCyc, so a group may be only a fragment of its pathway.
Gene identifiers with a prefix, such as bmul:NP80_5200, appear to be sequence matches in KEGG and can belong to other species.

1. L-Galactose:Nad+ 1-Oxidoreductase, EC 1.1.1.122, 1.1.1.316
   L-Galactose + NAD <=> L-Galactono-1,4-lactone + NADH + H+  (cytosol)
   Genes: bmul:NP80_5200 or bri:FDF13_08190

2. D-Glucuronolactone:NAD+ oxidoreductase, EC 1.2.1.3
   Glucurone + 2 H2O + NAD <=> D-Glucarate + NADH + 3 H+  (cytosol)
   Genes: bch:Bcen2424_5270 or bmul:NP80_3734 or sld:T261_0279 or bmul:NP80_2564 or bmj:BMULJ_01737 or bcai:K788_0005291 or cnc:CNE_BB1p05400 or bxe:Bxe_A0172 or bmul:NP80_5283 or bmul:NP80_5221

3. D-Glucarate hydro-lyase, EC 4.2.1.40
   D-Glucarate <=> H2O + 5-Dehydro-4-deoxy-D-glucarate  (cytosol)
   Genes: bmul:NP80_334 or bmul:NP80_1269

4. 5-Dehydro-4-deoxy-D-glucarate tartronate-semialdehyde-lyase, EC 4.1.2.20
   5-Dehydro-4-deoxy-D-glucarate <=> Tartronate semialdehyde + Pyruvate  (cytosol)
   Genes: bmj:BMULJ_00118

5. rxn02346, EC 4.1.2.20
   Pyruvate + Tartronate semialdehyde <=> 2-Dehydro-3-deoxy-D-glucarate  (cytosol)
   Genes: bmj:BMULJ_00118

6. D-glucarate hydro-lyase, EC 4.2.1.40
   D-Glucarate <=> H2O + 2-Dehydro-3-deoxy-D-glucarate  (cytosol)
   Genes: bmul:NP80_334 or bmul:NP80_1269

7. 5-Dehydro-4-deoxy-D-glucarate hydro-lyase (decarboxylating), EC 4.2.1.41
   5-Dehydro-4-deoxy-D-glucarate + H+ => H2O + CO2 + 2,5-Dioxopentanoate  (cytosol)
   Genes: bmu:Bmul_3408

8. L-Arabinose:NAD+ 1-oxidoreductase, EC 1.1.1.46
   alpha-L-Arabinose + NAD <=> L-Arabinono-1,4-lactone + NADH + H+  (cytosol)
   Genes: bmul:NP80_3348

9. L-Arabinono-1,4-lactone lactonohydrolase, EC 3.1.1.15
   H2O + L-Arabinono-1,4-lactone <=> H+ + L-Arabinonate  (cytosol)
   Genes: bmul:NP80_3344

10. L-Arabinonate hydro-lyase, EC 4.2.1.25
   L-Arabinonate => 2-Dehydro-3-deoxy-L-pentonate + H2O  (cytosol)
   Genes: bmul:NP80_3351

11. 2-Dehydro-3-deoxy-L-arabinonate hydro-lyase, EC 4.2.1.141, 4.2.1.43
   2-Dehydro-3-deoxy-L-pentonate => H2O + 2,5-Dioxopentanoate  (cytosol)
   Genes: bmul:NP80_3349

12. D-galactarate hydro-lyase, EC 4.2.1.42
   D-Mucic acid => H2O + 5-Dehydro-4-deoxy-D-glucarate  (cytosol)
   Genes: bmul:NP80_5140

13. L-Gulono-1,4-lactone lactonohydrolase, EC 3.1.1.17, 3.1.1.25
   L-Gulonolactone + H2O <=> Gulonate + H+  (cytosol)
   Genes: bmul:NP80_4828 or hyn:F9K07_01875

14. L-ascorbate 6-phosphate lactonase, EC 3.1.1.-
   L-Ascorbate 6-phosphate + H2O <=> 3-keto-L-gulonate-6-phosphate  (cytosol)
   Genes: saci:Sinac_5692

Genes: bmj:BMULJ_00118, bmul:NP80_5200, bri:FDF13_08190, bch:Bcen2424_5270, bmul:NP80_3734, sld:T261_0279, bmul:NP80_2564, bmj:BMULJ_01737, bcai:K788_0005291, cnc:CNE_BB1p05400, bxe:Bxe_A0172, bmul:NP80_5283, bmul:NP80_5221, bmul:NP80_3348, bmu:Bmul_3408, bmul:NP80_3351, bmul:NP80_3349, bmul:NP80_334, bmul:NP80_1269, bmul:NP80_5140, bmul:NP80_4828, hyn:F9K07_01875, saci:Sinac_5692, bmul:NP80_3344

Subsystem: Ascorbate and aldarate metabolism